Organism: Homo sapiens
Category: Metabolic

Summary:
A triglyceride (TG, triacylglycerol, TAG, or triacylglyceride) is an ester derived from glycerol and three fatty acids. Triglycerides are the main constituents of body fat in humans and other animals, as well as vegetable fat. They are also present in the blood to enable the bidirectional transference of adipose fat and blood glucose from the liver, and are a major component of human skin oils. (Wikipedia) De novo biosynthesis of triglycerides is also known as the phosphatidic acid pathway, and it is mainly associated with the liver and adipose tissue. All membrane-localized enzymes are coloured dark green in the image. First, dihydroxyacetone phosphate (or glycerone phosphate) from glycolysis is used by the cytosolic enzyme glycerol-3-phosphate dehydrogenase [NAD(+)] to synthesize sn-glycerol 3-phosphate. Second, the mitochondrial outer membrane enzyme glycerol-3-phosphate acyltransferase esterifies an acyl-group to the sn-1 position of sn-glycerol 3-phosphate to form 1-acyl-sn-glycerol 3-phosphate (lysophosphatidic acid or LPA). The next three steps are localized to the endoplasmic reticulum membrane. The enzyme 1-acyl-sn-glycerol-3-phosphate acyltransferase converts LPA into phosphatidic acid (1,2-diacyl-sn-glycerol 3-phosphate) by esterifying an acyl-group to the sn-2 position of the glycerol backbone. Next, magnesium-dependent phosphatidate phosphatase catalyzes the conversion of phosphatidic acid into diacylglycerol. Last, the enzyme diacylglycerol O-acyltransferase synthesizes triacylglycerol from diacylglycerol and a fatty acyl-CoA.

Reactions:
1. NADH + Dihydroxyacetone phosphate + Hydrogen Ion => NAD + Glycerol 3-phosphate; catalyst: Glycerol-3-phosphate dehydrogenase [NAD(+)], cytoplasmic (GPD1)
2. Docosadienoyl-CoA + Glycerol 3-phosphate => Coenzyme A + LPA(22:2(13Z,16Z)/0:0); catalyst: Glycerol-3-phosphate acyltransferase 1, mitochondrial (GPAM)
3. LPA(22:2(13Z,16Z)/0:0) + Docosadienoyl-CoA => Coenzyme A + PA(22:2(13Z,16Z)/22:2(13Z,16Z)); catalyst: 1-acyl-sn-glycerol-3-phosphate acyltransferase alpha (AGPAT1)
4. Water + PA(22:2(13Z,16Z)/22:2(13Z,16Z)) => DG(22:2(13Z,16Z)/22:2(13Z,16Z)/0:0) + Phosphate; catalyst: Phosphatidate phosphatase LPIN1 (LPIN1)
5. DG(22:2(13Z,16Z)/22:2(13Z,16Z)/0:0) + Stearidonoyl-CoA => Coenzyme A + TG(22:2(13Z,16Z)/22:2(13Z,16Z)/18:4(6Z,9Z,12Z,15Z)); catalyst: Diacylglycerol O-acyltransferase 1 (DGAT1)

Linked pathways:
Glycolysis via Dihydroxyacetone phosphate

Proteins:
Glycerol-3-phosphate acyltransferase 1, mitochondrial (GPAM, Q9HCL2); Glycerol-3-phosphate dehydrogenase [NAD(+)], cytoplasmic (GPD1, P21695); 1-acyl-sn-glycerol-3-phosphate acyltransferase alpha (AGPAT1, Q99943); Diacylglycerol O-acyltransferase 1 (DGAT1, O75907); Phosphatidate phosphatase LPIN1 (LPIN1, Q14693)

Metabolites:
Coenzyme A; DG(22:2(13Z,16Z)/22:2(13Z,16Z)/0:0); Dihydroxyacetone phosphate; Docosadienoyl-CoA; Glycerol 3-phosphate; Hydrogen Ion; LPA(22:2(13Z,16Z)/0:0); NAD; NADH; PA(22:2(13Z,16Z)/22:2(13Z,16Z)); Phosphate; Stearidonoyl-CoA; TG(22:2(13Z,16Z)/22:2(13Z,16Z)/18:4(6Z,9Z,12Z,15Z)); Water

References:
PMID 18238778, PMID 21873652, PMID 16214399, PMID 8944226, PMID 24549054, PMID 7772607, PMID 14702039, PMID 17974005

Pathway: De Novo Triacylglycerol Biosynthesis TG(22:2(13Z,16Z)/22:2(13Z,16Z)/18:4(6Z,9Z,12Z,15Z)) (SMP0025142, PW026017)